Methane metabolism in Escherichia coli 7 1982
Subsystem of AGORA2 Escherichia coli 7 1982, a genome-scale metabolic model of Escherichia coli 7 1982, version 2.01. It holds 5 reactions and 6 genes.

reaction | equation | compartment | EC | gene rule | PMID
6-phospho-3-hexuloisomerase | D-arabino-6-Phospho-hex-3-ulose ⇌ D-Fructose 6-phosphate | cytosol | 5.3.1.27 | BC83_RS23820 or WP_001149589.1 | -
alpha,beta-Dihydroxyethyl-TPP:formaldehyde glycolaldehydetransferase | alpha,beta-Dihydroxyethyl-ThDP + formaldehyde ⇌ glycerone + H+ + Thiamine diphosphate | cytosol | - | WP_000006821.1 | -
D-Xylulose-5-phosphate:formaldehyde glycolaldehydetransferase | formaldehyde + D-xylulose 5-phosphate(2-) ⇌ glycerone + Glyceraldehyde 3-phosphate | cytosol | - | WP_000006821.1 | -
formaldehyde dehydrogenase | hydroxymethylglutathione + NAD+ ⇌ S-formylglutathionate(1-) + H+ + NADH | cytosol | 1.1.1, 1.1.1.284 | BC83_RS20480 or WP_000842102.1 | -
S-(hydroxymethyl)glutathione:NADP+ oxidoreductase | S-(hydroxymethyl)glutathione(1-) + NADP+ ⇌ S-formylglutathionate(1-) + H+ + NADPH | cytosol | 1.1.1.284 | WP_000646136.1 or (BC83_RS20480 or WP_000842102.1) | -

Genes: BC83_RS23820, WP_001149589.1, WP_000006821.1, BC83_RS20480, WP_000842102.1, WP_000646136.1